One subsystem of GCF_020709335.1 (pascalaldo/bigg_models_data), a genome-scale metabolic model of an organism or community that the file does not name: 3 reactions and 4 genes.
The model file names no subsystems; reactions are grouped by the subsystem or pathway that their identifiers have in BiGG, VMH, KEGG or MetaCyc, so a group may be only a fragment of its pathway.

1. PHHL2
   Phosphonoacetaldehyde + H2O + H+ + NAD+ => NADH + Phosphonoacetate  (cytosol)
   Genes: CLOINNGCF_020709335_06250

2. PHHL
   H2O + Phosphonoacetate <=> Acetate + 3 H+ + Phosphate  (cytosol)

3. PHNO
   H2O + NAD+ + Phosphonate <=> 3 H+ + NADH + Phosphate  (cytosol)
   Genes: CLOINNGCF_020709335_13625 or CLOINNGCF_020709335_13635 or CLOINNGCF_020709335_13640

Subsystem: Phosphonate and phosphate metabolism